One subsystem of Shewanella_baltica_S5_bc05_testmultiplegenomes (TheMEMOLab/SalmonMicrobialGenomeAtlas_SMGA), a genome-scale metabolic model of Shewanella baltica: 18 reactions and 20 genes.
The model file names no subsystems; reactions are grouped by the subsystem or pathway that their identifiers have in BiGG, VMH, KEGG or MetaCyc, so a group may be only a fragment of its pathway.

1. L tyrosine 2 oxoglutarate aminotransferase, EC 2.6.1.1, 2.6.1.5, 2.6.1.57
   2-Oxoglutarate + L-Tyrosine ⇌ L-Glutamate + 3-(4-Hydroxyphenyl)pyruvate  (cytosol)
   Genes: Shewanella_baltica_S5_bc05__testmultiplegenomes.RAST.CDS.2179 or Shewanella_baltica_S5_bc05__testmultiplegenomes.RAST.CDS.2179 or (Shewanella_baltica_S5_bc05__testmultiplegenomes.RAST.CDS.2179 or Shewanella_baltica_S5_bc05__testmultiplegenomes.RAST.CDS.2364 or Shewanella_baltica_S5_bc05__testmultiplegenomes.RAST.CDS.2460 or Shewanella_baltica_S5_bc05__testmultiplegenomes.RAST.CDS.3510) or Shewanella_baltica_S5_bc05__testmultiplegenomes.RAST.CDS.2507

2. 4 Hydroxyphenylpyruvate oxygen oxidoreductase hydroxylating decarboxylating, EC 1.13.11.27
   O2 + 3-(4-Hydroxyphenyl)pyruvate → CO2 + Homogentisate  (cytosol)
   Genes: Shewanella_baltica_S5_bc05__testmultiplegenomes.RAST.CDS.2721

3. chorismate pyruvate lyase 4 hydroxybenzoate forming, EC 4.1.3.40
   Chorismate → Pyruvate + 4-Hydroxybenzoate  (cytosol)
   Genes: Shewanella_baltica_S5_bc05__testmultiplegenomes.RAST.CDS.131

4. all trans octaprenyl diphosphate 4 hydroxybenzoate 3 octaprenyltransferase, EC 2.5.1.-, 2.5.1.39
   4-Hydroxybenzoate + All-trans-Octaprenyl diphosphate → H+ + Diphosphate + 3-Octaprenyl-4-hydroxybenzoate  (cytosol)
   Genes: Shewanella_baltica_S5_bc05__testmultiplegenomes.RAST.CDS.471

5. 3 octaprenyl 4 hydroxybenzoate carboxy lyase, EC 4.1.1.-
   H+ + 3-Octaprenyl-4-hydroxybenzoate → CO2 + 2-Octaprenylphenol  (cytosol)
   Genes: Shewanella_baltica_S5_bc05__testmultiplegenomes.RAST.CDS.488

6. R04987, EC 1.14.13.-
   H+ + O2 + NADPH + 2-Octaprenylphenol → H2O + NADP+ + 2-Octaprenyl-6-hydroxyphenol  (cytosol)
   Genes: Shewanella_baltica_S5_bc05__testmultiplegenomes.RAST.CDS.688

7. S adenosyl L methionine 3 all trans octaprenylbenzene 1 2 diol 2 O methyltransferase, EC 2.1.1.222
   S-Adenosyl-L-methionine + 2-Octaprenyl-6-hydroxyphenol ⇌ H+ + S-Adenosyl-L-homocysteine + 2-Octaprenyl-6-methoxyphenol  (cytosol)
   Genes: Shewanella_baltica_S5_bc05__testmultiplegenomes.RAST.CDS.2370 or Shewanella_baltica_S5_bc05__testmultiplegenomes.RAST.CDS.2370

8. R04989, EC 1.14.13.-
   O2 + NADPH + 2-Octaprenyl-6-methoxyphenol → H2O + H+ + NADP+ + 2-Octaprenyl-6-methoxy-1,4-benzoquinone  (cytosol)
   Genes: Shewanella_baltica_S5_bc05__testmultiplegenomes.RAST.CDS.687

9. R_rxn03397, EC 2.1.1.201
   S-Adenosyl-L-methionine + 2-Octaprenyl-6-methoxy-1,4-benzoquinone → H+ + S-Adenosyl-L-homocysteine + 2-Octaprenyl-3-methyl-6-methoxy-1,4-benzoquinone  (cytosol)
   Genes: Shewanella_baltica_S5_bc05__testmultiplegenomes.RAST.CDS.4190

10. 2 Octaprenyl 3 methyl 6 methoxy 1 4 benzoquinone NADPH2 oxygen oxidoreductase, EC 1.14.13.-
   H+ + O2 + NADPH + 2-Octaprenyl-3-methyl-6-methoxy-1,4-benzoquinone → H2O + NADP+ + ocmhmxbq  (cytosol)
   Genes: Shewanella_baltica_S5_bc05__testmultiplegenomes.RAST.CDS.1055

11. R05614, EC 2.1.1.64
   S-Adenosyl-L-methionine + ocmhmxbq ⇌ H+ + S-Adenosyl-L-homocysteine + Ubiquinone-8  (cytosol)
   Genes: Shewanella_baltica_S5_bc05__testmultiplegenomes.RAST.CDS.2370 or Shewanella_baltica_S5_bc05__testmultiplegenomes.RAST.CDS.2370

12. solanesyl diphosphate 4 hydroxybenzoate nonaprenyltransferase, EC 2.5.1.39
   4-Hydroxybenzoate + atnodp → H+ + Diphosphate + nprnlhb  (cytosol)
   Genes: Shewanella_baltica_S5_bc05__testmultiplegenomes.RAST.CDS.471

13. chorismate hydroxymutase, EC 5.4.4.2, 5.4.99.6
   Chorismate ⇌ Isochorismate  (cytosol)
   Genes: Shewanella_baltica_S5_bc05__testmultiplegenomes.RAST.CDS.4640

14. 2 succinyl 5 enolpyruvyl 6 hydroxy 3 cyclohexene 1 carboxylate synthase, EC 2.2.1.9
   H+ + 2-Oxoglutarate + Isochorismate → CO2 + 2s5epchc  (cytosol)
   Genes: Shewanella_baltica_S5_bc05__testmultiplegenomes.RAST.CDS.4485

15. 2 succinyl 6 hydroxy 2 4 cyclohexadiene 1 carboxylate synthase, EC 4.2.99.20
   2s5epchc → Pyruvate + 2-Succinyl-6-hydroxy-2,4-cyclohexadiene-1-carboxylate  (cytosol)
   Genes: Shewanella_baltica_S5_bc05__testmultiplegenomes.RAST.CDS.4486

16. 1R 6R 6 hydroxy 2 succinylcyclohexa 2 4 diene 1 carboxylate hydrolyase 2 succinylbenzoate forming, EC 4.2.1.113
   2-Succinyl-6-hydroxy-2,4-cyclohexadiene-1-carboxylate → H2O + O-Succinylbenzoate  (cytosol)
   Genes: Shewanella_baltica_S5_bc05__testmultiplegenomes.RAST.CDS.4487

17. O Succinylbenzoate CoA ligase AMP forming, EC 6.2.1.26
   ATP + CoA + O-Succinylbenzoate → H+ + Diphosphate + AMP + O-Succinylbenzoyl-CoA  (cytosol)
   Genes: Shewanella_baltica_S5_bc05__testmultiplegenomes.RAST.CDS.4488

18. 4 2 carboxyphenyl 4 oxobutanoyl CoA dehydratase cyclizing, EC 4.1.3.36
   H+ + O-Succinylbenzoyl-CoA → H2O + dhnacoa  (cytosol)
   Genes: Shewanella_baltica_S5_bc05__testmultiplegenomes.RAST.CDS.4689

Genes: Shewanella_baltica_S5_bc05__testmultiplegenomes.RAST.CDS.2179, Shewanella_baltica_S5_bc05__testmultiplegenomes.RAST.CDS.2364, Shewanella_baltica_S5_bc05__testmultiplegenomes.RAST.CDS.2460, Shewanella_baltica_S5_bc05__testmultiplegenomes.RAST.CDS.3510, Shewanella_baltica_S5_bc05__testmultiplegenomes.RAST.CDS.2507, Shewanella_baltica_S5_bc05__testmultiplegenomes.RAST.CDS.131, Shewanella_baltica_S5_bc05__testmultiplegenomes.RAST.CDS.4640, Shewanella_baltica_S5_bc05__testmultiplegenomes.RAST.CDS.2721, Shewanella_baltica_S5_bc05__testmultiplegenomes.RAST.CDS.4488, Shewanella_baltica_S5_bc05__testmultiplegenomes.RAST.CDS.4487, Shewanella_baltica_S5_bc05__testmultiplegenomes.RAST.CDS.488, Shewanella_baltica_S5_bc05__testmultiplegenomes.RAST.CDS.688, Shewanella_baltica_S5_bc05__testmultiplegenomes.RAST.CDS.2370, Shewanella_baltica_S5_bc05__testmultiplegenomes.RAST.CDS.687, Shewanella_baltica_S5_bc05__testmultiplegenomes.RAST.CDS.4190, Shewanella_baltica_S5_bc05__testmultiplegenomes.RAST.CDS.471, Shewanella_baltica_S5_bc05__testmultiplegenomes.RAST.CDS.1055, Shewanella_baltica_S5_bc05__testmultiplegenomes.RAST.CDS.4689, Shewanella_baltica_S5_bc05__testmultiplegenomes.RAST.CDS.4485, Shewanella_baltica_S5_bc05__testmultiplegenomes.RAST.CDS.4486

Subsystem: Ubiquinone and other terpenoid-quinone biosynthesis